# Glycolysis / Gluconeogenesis - Citrobacter sp. CRE-46
KEGG pathway cie00010
Organism: Citrobacter sp. CRE-46 (Prokaryotes > Bacteria > Enterobacteria > Citrobacter)
Projected from a reference pathway through KEGG orthologs, so not all of it need apply to this organism.
Class: Metabolism > Carbohydrate metabolism

Glycolysis is the process of converting glucose into pyruvate and generating small amounts of ATP (energy) and NADH (reducing power). It is a central pathway that produces important precursor metabolites: six-carbon compounds of glucose-6P and fructose-6P and three-carbon compounds of glycerone-P, glyceraldehyde-3P, glycerate-3P, phosphoenolpyruvate, and pyruvate. Acetyl-CoA, another important precursor metabolite, is produced by oxidative decarboxylation of pyruvate. When the enzyme genes of this pathway are examined in completely sequenced genomes, the reaction steps of three-carbon compounds from glycerone-P to pyruvate form a conserved core module, which is found in almost all organisms and which sometimes contains operon structures in bacterial genomes. Gluconeogenesis is a synthesis pathway of glucose from noncarbohydrate precursors. It is essentially a reversal of glycolysis with minor variations of alternative paths.

Glycolysis (Embden-Meyerhof pathway), glucose => pyruvate (module M00001, complete in this genome)
(1) alpha-D-Glucose => alpha-D-Glucose 6-phosphate. ATP + alpha-D-Glucose <=> ADP + alpha-D-Glucose 6-phosphate (R01786, EC 2.7.1.2). Catalysed by glucokinase: AN232_11755.
(2) alpha-D-Glucose 6-phosphate <=> D-Fructose 6-phosphate (R13199, EC 5.3.1.9). Catalysed by glucose-6-phosphate isomerase: AN232_02730.
(3) D-Fructose 6-phosphate => D-Fructose 1,6-bisphosphate. ATP + D-Fructose 6-phosphate <=> ADP + D-Fructose 1,6-bisphosphate (R00756, EC 2.7.1.11). Catalysed by 6-phosphofructokinase 1: pfkA (AN232_03395); 6-phosphofructokinase 2: AN232_19265.
(4) D-Fructose 1,6-bisphosphate <=> Glycerone phosphate + D-Glyceraldehyde 3-phosphate (R01068, EC 4.1.2.13). Catalysed by fructose-bisphosphate aldolase, class II: AN232_02415, AN232_08720, AN232_04830, AN232_04835; fructose-bisphosphate aldolase, class I: AN232_13375.
(5) Glycerone phosphate <=> D-Glyceraldehyde 3-phosphate. D-Glyceraldehyde 3-phosphate <=> Glycerone phosphate (R01015, EC 5.3.1.1). Catalysed by triosephosphate isomerase (TIM): AN232_03370.
(6) D-Glyceraldehyde 3-phosphate <=> 3-Phospho-D-glyceroyl phosphate. D-Glyceraldehyde 3-phosphate + Orthophosphate + NAD+ <=> 3-Phospho-D-glyceroyl phosphate + NADH + H+ (R01061, EC 1.2.1.12). Catalysed by glyceraldehyde 3-phosphate dehydrogenase (phosphorylating): AN232_19550, gap (AN232_17415).
(7) 3-Phospho-D-glyceroyl phosphate <=> 3-Phospho-D-glycerate. ATP + 3-Phospho-D-glycerate <=> ADP + 3-Phospho-D-glyceroyl phosphate (R01512, EC 2.7.2.3). Catalysed by phosphoglycerate kinase: AN232_08715.
(8) 3-Phospho-D-glycerate <=> 2-Phospho-D-glycerate. 2-Phospho-D-glycerate <=> 3-Phospho-D-glycerate (R01518, EC 5.4.2.11, 5.4.2.12). Catalysed by 2,3-bisphosphoglycerate-dependent phosphoglycerate mutase: AN232_22570; 2,3-bisphosphoglycerate-independent phosphoglycerate mutase: AN232_05135; 2,3-bisphosphoglycerate-dependent phosphoglycerate mutase: AN232_00215.
(9) 2-Phospho-D-glycerate <=> Phosphoenolpyruvate. 2-Phospho-D-glycerate <=> Phosphoenolpyruvate + H2O (R00658, EC 4.2.1.11). Catalysed by enolase 1/2/3: AN232_09525.
(10) Phosphoenolpyruvate => Pyruvate. ATP + Pyruvate <=> ADP + Phosphoenolpyruvate (R00200, EC 2.7.1.40). Catalysed by pyruvate kinase: AN232_18975, pyk (AN232_15335).

Gluconeogenesis, oxaloacetate => fructose-6P (module M00003, complete in this genome)
(1) Oxaloacetate => Phosphoenolpyruvate. ATP + Oxaloacetate <=> ADP + Phosphoenolpyruvate + CO2 (R00341, EC 4.1.1.49). Catalysed by phosphoenolpyruvate carboxykinase (ATP): pckA (AN232_06195).
(2) Phosphoenolpyruvate <=> 2-Phospho-D-glycerate. Reaction R00658 (AN232_09525), as in step 9 of module M00001.
(3) 2-Phospho-D-glycerate <=> 3-Phospho-D-glycerate. Reaction R01518 (AN232_22570, AN232_05135, AN232_00215), as in step 8 of module M00001.
(4) 3-Phospho-D-glycerate <=> 3-Phospho-D-glyceroyl phosphate. Reaction R01512 (AN232_08715), as in step 7 of module M00001.
(5) 3-Phospho-D-glyceroyl phosphate <=> D-Glyceraldehyde 3-phosphate. Reaction R01061 (AN232_19550, gap), as in step 6 of module M00001.
(6) D-Glyceraldehyde 3-phosphate <=> Glycerone phosphate. Reaction R01015 (AN232_03370), as in step 5 of module M00001.
(7) Glycerone phosphate + D-Glyceraldehyde 3-phosphate <=> D-Fructose 1,6-bisphosphate. Reaction R01068 (AN232_02415, AN232_08720, AN232_04830, AN232_04835, AN232_13375), as in step 4 of module M00001.
(8) D-Fructose 1,6-bisphosphate => D-Fructose 6-phosphate. D-Fructose 1,6-bisphosphate + H2O <=> D-Fructose 6-phosphate + Orthophosphate (R00762, EC 3.1.3.11). Catalysed by fructose-1,6-bisphosphatase II: glpX (AN232_03350), AN232_08680; fructose-1,6-bisphosphatase I: AN232_01385.

Pyruvate oxidation, pyruvate => acetyl-CoA (module M00307, complete in this genome)
(1) Pyruvate + Thiamin diphosphate => 2-(alpha-Hydroxyethyl)thiamine diphosphate. Pyruvate + Thiamin diphosphate <=> 2-(alpha-Hydroxyethyl)thiamine diphosphate + CO2 (R00014, EC 1.2.4.1). Catalysed by pyruvate dehydrogenase E1 component: aceE (AN232_25895).
(2) 2-(alpha-Hydroxyethyl)thiamine diphosphate + Enzyme N6-(lipoyl)lysine <=> [Dihydrolipoyllysine-residue acetyltransferase] S-acetyldihydrolipoyllysine + Thiamin diphosphate (R03270, EC 1.2.4.1). Catalysed by pyruvate dehydrogenase E1 component: aceE.
(3) [Dihydrolipoyllysine-residue acetyltransferase] S-acetyldihydrolipoyllysine <=> Acetyl-CoA + Enzyme N6-(dihydrolipoyl)lysine. Acetyl-CoA + Enzyme N6-(dihydrolipoyl)lysine <=> CoA + [Dihydrolipoyllysine-residue acetyltransferase] S-acetyldihydrolipoyllysine (R02569, EC 2.3.1.12). Catalysed by pyruvate dehydrogenase E2 component (dihydrolipoyllysine-residue acetyltransferase): aceF (AN232_25890).
* Alternative to steps 1-3: Pyruvate => Acetyl-CoA. Pyruvate + CoA + NAD+ <=> Acetyl-CoA + CO2 + NADH + H+ (R00209, EC 1.2.1.104). Catalysed by pyruvate dehydrogenase E1 component: aceE; dihydrolipoyl dehydrogenase: lpdA (AN232_25885); pyruvate dehydrogenase E2 component (dihydrolipoyllysine-residue acetyltransferase): aceF. Alternatively: 2 Reduced ferredoxin + Acetyl-CoA + CO2 + 2 H+ <=> 2 Oxidized ferredoxin + Pyruvate + CoA (R01196, EC 1.2.7.1). Catalysed by pyruvate-ferredoxin/flavodoxin oxidoreductase: nifJ (AN232_17350). Alternatively: Pyruvate + CoA + Oxidized flavodoxin <=> Acetyl-CoA + CO2 + Reduced flavodoxin (R10866, EC 1.2.8.1). Catalysed by pyruvate-ferredoxin/flavodoxin oxidoreductase: nifJ.
(4) Enzyme N6-(dihydrolipoyl)lysine <=> Enzyme N6-(lipoyl)lysine. Enzyme N6-(dihydrolipoyl)lysine + NAD+ <=> Enzyme N6-(lipoyl)lysine + NADH + H+ (R07618, EC 1.8.1.4). Catalysed by dihydrolipoyl dehydrogenase: lpdA.

Further reactions
* alpha-D-Glucose <=> beta-D-Glucose (R01602, EC 5.1.3.3). Catalysed by aldose 1-epimerase: AN232_10880, AN232_03645, galM (AN232_22565).
* beta-D-Glucose => beta-D-Glucose 6-phosphate. ATP + beta-D-Glucose <=> ADP + beta-D-Glucose 6-phosphate (R01600, EC 2.7.1.2). Catalysed by glucokinase: AN232_11755.
* alpha-D-Glucose 6-phosphate <=> beta-D-Glucose 6-phosphate (R02739, EC 5.1.3.15, 5.3.1.9). Catalysed by glucose-6-phosphate 1-epimerase: AN232_19555; glucose-6-phosphate isomerase: AN232_02730.
* alpha-D-Glucose 6-phosphate <=> beta-D-Fructose 6-phosphate (R02740, EC 5.3.1.9). Catalysed by glucose-6-phosphate isomerase: AN232_02730.
* Pyruvate <=> Phosphoenolpyruvate. ATP + Pyruvate + H2O <=> AMP + Phosphoenolpyruvate + Orthophosphate (R00199, EC 2.7.9.2). Catalysed by pyruvate, water dikinase: AN232_19135.
* Acetate => Acetyl-CoA. ATP + Acetate + CoA <=> AMP + Diphosphate + Acetyl-CoA (R00235, EC 6.2.1.1). Catalysed by acetyl-CoA synthetase: acs (AN232_02480).
* Acetaldehyde <=> Acetate. Acetaldehyde + NADP+ + H2O <=> Acetate + NADPH + H+ (R00711, EC 1.2.1.-). Catalysed by aldehyde dehydrogenase: AN232_05255.
* Ethanol <=> Acetaldehyde. Ethanol + NADP+ <=> Acetaldehyde + NADPH + H+ (R00746, EC 1.1.1.2). Catalysed by alcohol/geraniol dehydrogenase (NADP+): AN232_00920; alcohol dehydrogenase (NADP+): AN232_17265.
* Ethanol <=> Acetaldehyde. Ethanol + NAD+ <=> Acetaldehyde + NADH + H+ (R00754, EC 1.1.1.1). Catalysed by S-(hydroxymethyl)glutathione dehydrogenase / alcohol dehydrogenase: AN232_17470; alcohol dehydrogenase: AN232_11455; acetaldehyde dehydrogenase / alcohol dehydrogenase: AN232_16785; alcohol dehydrogenase: AN232_05250.
* D-Glucose 1-phosphate => alpha-D-Glucose. D-Glucose 1-phosphate + H2O <=> alpha-D-Glucose + Orthophosphate (R00947, EC 3.1.3.10). Catalysed by glucose-1-phosphatase: AN232_20660; glucose-1-phosphatase: AN232_03615.
* D-Glucose 1-phosphate <=> alpha-D-Glucose 6-phosphate (R00959, EC 5.4.2.2). Catalysed by phosphoglucomutase: AN232_22905.
* D-Glucose => alpha-D-Glucose 6-phosphate. Protein N(pi)-phospho-L-histidine + D-Glucose <=> Protein histidine + alpha-D-Glucose 6-phosphate (R02738, EC 2.7.1.199). Catalysed by sugar PTS system EIIA component: AN232_11605; glucose PTS system EIICB or EIICBA component: AN232_20145; maltose/glucose PTS system EIICB component: AN232_09535, AN232_18470.
* Salicin => Salicin 6-phosphate. Protein N(pi)-phospho-L-histidine + Salicin <=> Protein histidine + Salicin 6-phosphate (R04394, EC 2.7.1.-). Catalysed by beta-glucoside (arbutin/salicin/cellobiose) PTS system EIICB component: AN232_09890; sugar PTS system EIIA component: AN232_11605.
* Salicin 6-phosphate => beta-D-Glucose 6-phosphate. Salicin 6-phosphate + H2O <=> Salicyl alcohol + beta-D-Glucose 6-phosphate (R05134, EC 3.2.1.86). Catalysed by 6-phospho-beta-glucosidase: AN232_19315; 6-phospho-beta-glucosidase: AN232_09885, AN232_04640, AN232_11265, AN232_08840.
* Arbutin => Arbutin 6-phosphate. Protein N(pi)-phospho-L-histidine + Arbutin <=> Protein histidine + Arbutin 6-phosphate (R05132, EC 2.7.1.-). Catalysed by beta-glucoside (arbutin/salicin/cellobiose) PTS system EIICB component: AN232_09890; sugar PTS system EIIA component: AN232_11605.
* Arbutin 6-phosphate => beta-D-Glucose 6-phosphate. Arbutin 6-phosphate + H2O <=> Hydroquinone + beta-D-Glucose 6-phosphate (R05133, EC 3.2.1.86). Catalysed by 6-phospho-beta-glucosidase: AN232_19315; 6-phospho-beta-glucosidase: AN232_09885, AN232_04640, AN232_11265, AN232_08840.
* Ethanol => Acetaldehyde. Ethanol + Ubiquinone <=> Acetaldehyde + Ubiquinol (R09479, EC 1.1.5.5). Catalysed by alcohol dehydrogenase (quinone), cytochrome c subunit: AN232_18835.

Compounds on the reference map, across all species
Pyruvate; Acetyl-CoA; D-Glucose; Acetate; Oxaloacetate; Thiamin diphosphate; Phosphoenolpyruvate; Acetaldehyde; D-Fructose 6-phosphate; D-Glucose 1-phosphate; Glycerone phosphate; D-Glyceraldehyde 3-phosphate; (S)-Lactate; 3-Phospho-D-glycerate; beta-D-Glucose; 3-Phospho-D-glyceroyl phosphate; alpha-D-Glucose; D-Fructose 1,6-bisphosphate; Ethanol; 2-Phospho-D-glycerate; alpha-D-Glucose 6-phosphate; 2,3-Bisphospho-D-glycerate; beta-D-Glucose 6-phosphate; Salicin; 2-(alpha-Hydroxyethyl)thiamine diphosphate; Arbutin; Arbutin 6-phosphate; Salicin 6-phosphate; Enzyme N6-(lipoyl)lysine; Enzyme N6-(dihydrolipoyl)lysine; [Dihydrolipoyllysine-residue acetyltransferase] S-acetyldihydrolipoyllysine

Modules complete in this genome
* Glycolysis, core module involving three-carbon compounds (M00002)
* Gluconeogenesis, oxaloacetate => fructose-6P (M00003)
* Glycolysis (Embden-Meyerhof pathway), glucose => pyruvate (M00001)
* Pyruvate oxidation, pyruvate => acetyl-CoA (M00307)

Related pathways
* Citrate cycle (TCA cycle); Pentose phosphate pathway; Starch and sucrose metabolism; Pyruvate metabolism; Propanoate metabolism; Carbon fixation by Calvin cycle
